KBase model GCF_000013365.1: Glyoxylate and dicarboxylate metabolism
Organism: Rhodopseudomonas palustris HaA2
18 reactions and 25 genes.
The model file names no subsystems; reactions are grouped by the subsystem or pathway that their identifiers have in BiGG, VMH, KEGG or MetaCyc, so a group may be only a fragment of its pathway.

- (R)-3-Hydroxybutanoyl-CoA <=> H2O + Crotonyl-CoA in the cytosol. (3R)-3-Hydroxybutanoyl-CoA hydro-lyase (EC 4.2.1.55), encoded by RPB_RS13625. KEGG R03027.
- NAD + Glycerate <=> NADH + H+ + Tartronate semialdehyde in the cytosol. (R)-Glycerate:NAD+ oxidoreductase (EC 1.1.1.60), encoded by RPB_RS17120. KEGG R01745.
- Hydroxypyruvate <=> Tartronate semialdehyde in the cytosol. hydroxypyruvate aldose-ketose-isomerase (EC 5.3.1.22), encoded by RPB_RS18220. KEGG R01394.
- NADP + Glycerate <=> NADPH + H+ + Tartronate semialdehyde in the cytosol. (R)-Glycerate:NADP+ oxidoreductase (EC 1.1.1.60), encoded by RPB_RS17120. KEGG R01747.
- Isocitrate <=> Succinate + Glyoxalate in the cytosol. isocitrate glyoxylate-lyase (succinate-forming) (EC 4.1.3.1), encoded by RPB_RS21145. KEGG R00479.
- NADP + Glycolate <=> NADPH + Glyoxalate + H+ in the cytosol. Glycolate:NADP+ oxidoreductase (EC 1.1.1.26, 1.1.1.79), encoded by RPB_RS03135. KEGG R00465.
- NAD + Glycolate <=> NADH + Glyoxalate + H+ in the cytosol. Glycolate:NAD+ oxidoreductase (EC 1.1.1.26, 1.1.1.29, 1.1.99.14), encoded by RPB_RS03135. KEGG R00717.
- H2O + NAD + Glyoxalate <=> NADH + 2 H+ + Oxalate in the cytosol. aldehyde dehydrogenase (glyoxylate, NAD), encoded by RPB_RS14415 and RPB_RS19395 and RPB_RS16385.
- NADP + (R)-3-Hydroxybutanoyl-CoA <=> NADPH + H+ + Acetoacetyl-CoA in the cytosol. (R)-3-Hydroxybutanoyl-CoA:NADP+ oxidoreductase (EC 1.1.1.36), encoded by RPB_RS02575. KEGG R01977.
- 2 H2O2 => 2 H2O + O2 in the cytosol. hydrogen-peroxide:hydrogen-peroxide oxidoreductase (EC 1.11.1.21, 1.11.1.6), encoded by RPB_RS03670 and RPB_RS03100. KEGG R00009.
- NAD + Tartrate <=> NADH + H+ + Oxaloglycolate in the cytosol. tartrate dehydrogenase (EC 1.1.1.93), encoded by RPB_RS18295. KEGG R06180.
- NAD + meso-Tartrate <=> NADH + H+ + Oxaloglycolate in the cytosol. meso-Tartaric acid:NAD+ oxidoreductase (EC 1.1.1.93), encoded by RPB_RS18295. KEGG R02545.
- H2O + 10-Formyltetrahydrofolate => Formate + H+ + Tetrahydrofolate in the cytosol. 10-Formyltetrahydrofolate amidohydrolase (EC 3.5.1.10), encoded by RPB_RS05785 and RPB_RS07940. KEGG R00944.
- NAD + Formate => NADH + CO2 in the cytosol. Formate:NAD+ oxidoreductase (EC 1.17.1.9, 1.2.1.2), encoded by (RPB_RS01020 and RPB_RS02245) or (RPB_RS06960 and RPB_RS17230 and RPB_RS16650) or RPB_RS03680. KEGG R00519.
- 2 L-Glutamate + 2 Oxidizedferredoxin <=> 2-Oxoglutarate + L-Glutamine + 2 H+ + 2 Reducedferredoxin in the cytosol. L-Glutamate:ferredoxin oxidoreductase (transaminating) (EC 1.4.7.1), encoded by RPB_RS02880. KEGG R00021.
- H2O + 2-Phosphoglycolate => Phosphate + Glycolate in the cytosol. 2-Phosphoglycolate phosphohydrolase (EC 3.1.3.18), encoded by RPB_RS13320 and RPB_RS17085 and RPB_RS09925. KEGG R01334.
- O2 + Glycolate => H2O2 + Glyoxalate in the cytosol. Glycolate:oxygen 2-oxidoreductase (EC 1.1.3.15), encoded by RPB_RS09200. KEGG R00475.
- H2O + NAD + Glycolaldehyde => NADH + 2 H+ + Glycolate in the cytosol. glycolaldehyde:NAD+ oxidoreductase (EC 1.2.1.21), no gene assigned. KEGG R01333.